Cardiolipin Biosynthesis CL(20:4(5Z,8Z,11Z,14Z)/16:0/20:5(5Z,8Z,11Z,14Z,17Z)/20:4(5Z,8Z,11Z,14Z)) (SMP0681995)

Organism: Rattus norvegicus
Category: Metabolite Pathway / Metabolic

Description
Cardiolipin (CL) is an important component of the inner mitochondrial membrane where it constitutes about 20% of the total lipid composition. It is essential for the optimal function of numerous enzymes that are involved in mitochondrial energy metabolism (Wikipedia). Cardiolipin biosynthesis occurs mainly in the mitochondria, but there also exists an alternative synthesis route for CDP-diacylglycerol that takes place in the endoplasmic reticulum. This second route may supplement this pathway. All membrane-localized enzymes are coloured dark green in the image. First, dihydroxyacetone phosphate (or glycerone phosphate) from glycolysis is used by the cytosolic enzyme glycerol-3-phosphate dehydrogenase [NAD(+)] to synthesize sn-glycerol 3-phosphate. Second, the mitochondrial outer membrane enzyme glycerol-3-phosphate acyltransferase esterifies an acyl-group to the sn-1 position of sn-glycerol 3-phosphate to form 1-acyl-sn-glycerol 3-phosphate (lysophosphatidic acid or LPA). Third, the enzyme 1-acyl-sn-glycerol-3-phosphate acyltransferase converts LPA into phosphatidic acid (PA or 1,2-diacyl-sn-glycerol 3-phosphate) by esterifying an acyl-group to the sn-2 position of the glycerol backbone. PA is then transferred to the inner mitochondrial membrane to continue cardiolipin synthesis. Fourth, magnesium-dependent phosphatidate cytidylyltransferase catalyzes the conversion of PA into CDP-diacylglycerol. Fifth, CDP-diacylglycerol--glycerol-3-phosphate 3-phosphatidyltransferase synthesizes phosphatidylglycerophosphate (PGP). Sixth, phosphatidylglycerophosphatase and protein-tyrosine phosphatase dephosphorylates PGP to form phosphatidylglycerol (PG). Last, cardiolipin synthase catalyzes the synthesis of cardiolipin by transferring a phosphatidyl group from a second CDP-diacylglycerol to PG. It requires a divalent metal cation cofactor.

References
PMID 15057822, PMID 22673903, PMID 15489334, PMID 15632090